Nicotinate and nicotinamide metabolism in Mycoplasma hyopneumoniae (strain J / ATCC 25934 / NCTC 10110)
Subsystem of Path2Models BMID000000141185, a genome-scale metabolic model of Mycoplasma hyopneumoniae (strain J / ATCC 25934 / NCTC 10110). It holds 18 reactions and 9 genes.
The model assigns no subsystems; reactions are grouped by the KEGG pathway of their KEGG reaction, so a group may be only a fragment of its pathway. Arrows are two-way because the pipeline did not curate directions.

reaction | equation | compartment | EC | gene rule | PMID
MNXR55085_i: L-aspartate:oxygen oxidoreductase | H(+) + hydrogen peroxide + Iminoaspartate <-> dioxygen + L-aspartate(1-) | intracellular | 1.4.3.16 | - | -
MNXR55871_i: glycerone phosphate:iminosuccinate alkyltransferase (cyclizing) | Iminoaspartate + glycerone phosphate <-> 2 H2O + quinolinate(2-) + phosphate | intracellular | 2.5.1.72 | - | -
MNXR55770_i: Nicotinate-nucleotide:pyrophosphate phosphoribosyltransferase (carboxylating) | 2 H(+) + 5-phosphoribosyl diphosphate + quinolinate(2-) <-> diphosphate(3-) + CO(2) + nicotinate beta-D-ribonucleotide | intracellular | 2.4.2.19 | - | -
MNXR3870_i: Nicotinate D-ribonucleotide phosphohydrolase | nicotinate beta-D-ribonucleotide + H2O <-> beta-D-ribosylnicotinate + phosphate | intracellular | 3.1.3.5 | MHJ_RS03340 [MHJ_0631] | -
MNXR3856_i: Nicotinate D-ribonucleoside:orthophosphate ribosyltransferase | H(+) + nicotinate + alpha-D-ribose 1-phosphate(2-) <-> beta-D-ribosylnicotinate + phosphate | intracellular | 2.4.2.1 | MHJ_RS00415 [MHJ_0080] | -
MNXR3836_i: ATP:nicotinamide-nucleotide adenylyltransferase | H(+) + nicotinate beta-D-ribonucleotide + ATP <-> diphosphate(3-) + deamido-NAD(2-) | intracellular | 2.7.7.1, 2.7.7.18 | MHJ_RS02530 [MHJ_0473] or MetaCyc_GJ59_494_MONOMER | -
MNXR3769_i: deamido-NAD+:ammonia ligase (AMP-forming) | H(+) + diphosphate(3-) + AMP + NAD(+) <-> NH4(+) + ATP + deamido-NAD(2-) | intracellular | 6.3.1.5, 6.3.5.1 | nadE [MHJ_0470] or MetaCyc_GJ59_491_MONOMER | -
MNXR33034_i: Deamido-NAD+:L-glutamine amido-ligase (AMP-forming) | H2O + ATP + deamido-NAD(2-) + L-glutamine zwitterion <-> H(+) + diphosphate(3-) + AMP + NAD(+) + L-glutamate | intracellular | 6.3.1.5, 6.3.5.1 | nadE [MHJ_0470] or MetaCyc_GJ59_491_MONOMER | -
MNXR3827_i: ATP:nicotinamide-nucleotide adenylyltransferase | H(+) + ATP + beta-nicotinamide D-ribonucleotide <-> diphosphate(3-) + NAD(+) | intracellular | 2.7.7.1, 2.7.7.18 | MHJ_RS02530 [MHJ_0473] | -
MNXR3760_i: NAD nucleosidase, mitochondrial | H2O + NAD(+) <-> H(+) + nicotinamide + ADP-D-ribose | intracellular | 3.2.2.5, 3.2.2.6, 3.5.1.- | - | -
MNXR4360_i: N-Ribosylnicotinamide:orthophosphate ribosyltransferase | H(+) + nicotinamide + alpha-D-ribose 1-phosphate(2-) <-> beta-nicotinamide D-riboside + phosphate | intracellular | 2.4.2.1 | MHJ_RS00415 [MHJ_0080] | -
MNXR15016_i: Nicotinamide ribonucleotide phosphohydrolase | H2O + beta-nicotinamide D-ribonucleotide <-> beta-nicotinamide D-riboside + phosphate | intracellular | 3.1.3.5 | MHJ_RS03340 [MHJ_0631] or MetaCyc_GJ59_653_MONOMER | -
MNXR3835_i: Nicotinamide amidohydrolase | H2O + nicotinamide <-> NH4(+) + nicotinate | intracellular | 3.5.1.19 | MetaCyc_GJ59_24_MONOMER | -
MNXR55749_i: Nicotinate D-ribonucleotide:diphosphate phosphoribosyltransferase | H(+) + nicotinate + 5-phosphoribosyl diphosphate <-> diphosphate(3-) + nicotinate beta-D-ribonucleotide | intracellular | 2.4.2.11 | MetaCyc_GJ59_425_MONOMER | -
MNXR3828_i: Nicotinamide-D-ribonucleotide amidohydrolase | H2O + beta-nicotinamide D-ribonucleotide <-> NH4(+) + nicotinate beta-D-ribonucleotide | intracellular | 3.5.1.42 | - | -
MNXR55768_i: Nicotinamide D-ribonucleotide phosphoribohydrolase | H2O + beta-nicotinamide D-ribonucleotide <-> H(+) + nicotinamide + D-ribose 5-phosphate | intracellular | 3.2.2.14 | - | -
MNXR3745_i: NAD+ phosphohydrolase | H2O + NAD(+) <-> 2 H(+) + AMP + beta-nicotinamide D-ribonucleotide | intracellular | 3.6.1.22, 3.6.1.9, 6.5.1.2 | MetaCyc_GJ59_653_MONOMER | -
MNXR3767_i: NADP+ 2'-phosphohydrolase | H2O + NADP(+) <-> NAD(+) + phosphate | intracellular | 3.1.3.- | - | -

Genes: MHJ_RS03340, MHJ_RS00415, MHJ_RS02530, MetaCyc_GJ59_494_MONOMER, nadE, MetaCyc_GJ59_491_MONOMER, MetaCyc_GJ59_653_MONOMER, MetaCyc_GJ59_24_MONOMER, MetaCyc_GJ59_425_MONOMER